One subsystem of iSB619-kegg (desmondlun/MOST), a genome-scale metabolic model of Staphylococcus aureus subsp. aureus N315: 54 reactions and 34 genes.

1. adenylate kinase, EC 2.7.4.3
   AMP + ATP ⇌ 2 ADP  (cytosol)
   Genes: SA2027

2. phosphoribosylaminoimidazole carboxylase, EC 6.3.4.18
   5-amino-1-(5-phospho-D-ribosyl)imidazole + ATP + Bicarbonate → 5-phosphoribosyl-5-carboxyaminoimidazole + ADP + H+ + Phosphate  (cytosol)
   Genes: SA0917

3. phosphoribosylaminoimidazole carboxylase (mutase rxn), EC 5.4.99.18
   5-amino-1-(5-phospho-D-ribosyl)imidazole-4-carboxylate ⇌ 5-phosphoribosyl-5-carboxyaminoimidazole  (cytosol)
   Genes: SA0916

4. cytidylate kinase (CMP), EC 2.7.4.14
   ATP + CMP ⇌ ADP + CDP  (cytosol)
   Genes: SA1309

5. nucleoside-diphosphate kinase (ATP:CDP), EC 2.7.4.6
   ATP + CDP ⇌ ADP + CTP  (cytosol)
   Genes: SA1301

6. ribonucleoside-triphosphate reductase (CTP), EC 1.17.4.2
   CTP + Reduced thioredoxin → dCTP + H2O + Oxidized thioredoxin  (cytosol)
   Genes: SA2410

7. nucleoside-diphosphate kinase (ATP:dCDP), EC 2.7.4.6
   ATP + dCDP ⇌ ADP + dCTP  (cytosol)
   Genes: SA1301

8. ribonucleoside-diphosphate reductase (CDP), EC 1.17.4.1
   CDP + Reduced thioredoxin → dCDP + H2O + Oxidized thioredoxin  (cytosol)
   Genes: (SA0687) and (SA0686)

9. cytidylate kinase (dCMP), EC 2.7.4.14
   ATP + dCMP ⇌ ADP + dCDP  (cytosol)
   Genes: SA1309

10. dihydroorotase, EC 3.5.2.3
   (S)-Dihydroorotate + H2O ⇌ N-Carbamoyl-L-aspartate + H+  (cytosol)
   Genes: SA1044

11. deoxyuridine kinase (ATP:Deoxyuridine), EC 2.7.1.145, 2.7.1.21
   ATP + Deoxyuridine → ADP + dUMP + H+  (cytosol)
   Genes: SA1921

12. deoxyuridine phosphorylase, EC 2.4.2.1, 2.4.2.2, 2.4.2.3
   Deoxyuridine + Phosphate ⇌ 2-Deoxy-D-ribose 1-phosphate + Uracil  (cytosol)
   Genes: SA1940 or SA0131

13. purine-nucleoside phosphorylase (Deoxyadenosine), EC 2.4.2.1
   Deoxyadenosine + Phosphate ⇌ 2-Deoxy-D-ribose 1-phosphate + Adenine  (cytosol)
   Genes: SA1940 or SA0131

14. adenine phosphoribosyltransferase, EC 2.4.2.7
   Adenine + 5-Phospho-alpha-D-ribose 1-diphosphate → AMP + Diphosphate  (cytosol)
   Genes: SA1461

15. purine-nucleoside phosphorylase (Adenosine), EC 2.4.2.1
   Adenosine + Phosphate ⇌ Adenine + alpha-D-Ribose 1-phosphate  (cytosol)
   Genes: SA1940 or SA0131

16. pyrimidine-nucleoside phosphorylase (cytosine), EC 2.4.2.2
   Cytosine + alpha-D-Ribose 1-phosphate → Cytidine + Phosphate  (cytosol)
   Genes: SA1938

17. cytidine deaminase, EC 3.5.4.5
   Cytidine + H+ + H2O → Ammonium + Uridine  (cytosol)
   Genes: SA1397

18. uridine kinase (ATP:Uridine), EC 2.7.1.48
   ATP + Uridine → ADP + H+ + UMP  (cytosol)
   Genes: SA1439

19. UMP kinase, EC 2.7.4.14
   ATP + UMP ⇌ ADP + UDP  (cytosol)
   Genes: SA1309

20. uracil phosphoribosyltransferase (r), EC 2.4.2.9
   5-Phospho-alpha-D-ribose 1-diphosphate + Uracil ⇌ Diphosphate + UMP  (cytosol)
   Genes: (SA1041) or (SA1914)

21. uridine kinase (GTP:Uridine), EC 2.7.1.48
   GTP + Uridine → GDP + H+ + UMP  (cytosol)
   Genes: SA1439

22. uridine kinase (ITP:Uridine), EC 2.7.1.48
   ITP + Uridine → H+ + IDP + UMP  (cytosol)
   Genes: SA1439

23. nucleoside-diphosphate kinase (ATP:IDP), EC 2.7.4.6
   ATP + IDP ⇌ ADP + ITP  (cytosol)
   Genes: SA1301

24. cytidine kinase (GTP), EC 2.7.1.213, 2.7.1.48
   Cytidine + GTP → CMP + GDP + H+  (cytosol)
   Genes: SA1439

25. GTP diphosphokinase, EC 2.7.6.5
   ATP + GTP → AMP + Guanosine 3'-diphosphate 5'-triphosphate + H+  (cytosol)
   Genes: SA1460 or SA0864

26. nucleoside-diphosphate kinase (ATP:GDP), EC 2.7.4.6
   ATP + GDP ⇌ ADP + GTP  (cytosol)
   Genes: SA1301

27. nucleoside-diphosphate kinase (ATP:UDP), EC 2.7.4.6
   ATP + UDP ⇌ ADP + UTP  (cytosol)
   Genes: SA1301

28. orotidine-5'-phosphate decarboxylase, EC 4.1.1.23
   H+ + Orotidine 5'-phosphate → CO2 + UMP  (cytosol)
   Genes: SA1047

29. orotate phosphoribosyltransferase, EC 2.4.2.10
   Orotidine 5'-phosphate + Diphosphate ⇌ Orotate + 5-Phospho-alpha-D-ribose 1-diphosphate  (cytosol)
   Genes: SA1048

30. ATP phosphoribosyltransferase, EC 2.4.2.17
   ATP + 5-Phospho-alpha-D-ribose 1-diphosphate → Diphosphate + 1-(5-Phosphoribosyl)-ATP  (cytosol)
   Genes: SA2471

31. glutamine phosphoribosyldiphosphate amidotransferase, EC 2.4.2.14
   L-Glutamine + H2O + 5-Phospho-alpha-D-ribose 1-diphosphate → L-Glutamate + Diphosphate + 5-Phospho-beta-D-ribosylamine  (cytosol)
   Genes: SA0922

32. phosphoribosylglycinamide synthetase, EC 6.3.4.13
   ATP + Glycine + 5-Phospho-beta-D-ribosylamine → ADP + N1-(5-Phospho-D-ribosyl)glycinamide + H+ + Phosphate  (cytosol)
   Genes: SA0926

33. guanine phosphoribosyltransferase, EC 2.4.2.8
   Guanine + 5-Phospho-alpha-D-ribose 1-diphosphate → GMP + Diphosphate  (cytosol)
   Genes: SA1461

34. guanylate kinase (GMP:ATP), EC 2.7.4.8
   ATP + GMP ⇌ ADP + GDP  (cytosol)
   Genes: SA1052

35. hypoxanthine phosphoribosyltransferase (Hypoxanthine), EC 2.4.2.8
   Hypoxanthine + 5-Phospho-alpha-D-ribose 1-diphosphate → IMP + Diphosphate  (cytosol)
   Genes: SA0468

36. adenylosuccinate synthase, EC 6.3.4.4
   L-Aspartate + GTP + IMP → N6-(1,2-Dicarboxyethyl)-AMP + GDP + 2 H+ + Phosphate  (cytosol)
   Genes: SA0016

37. adenylosuccinate lyase, EC 4.3.2.2
   N6-(1,2-Dicarboxyethyl)-AMP → AMP + Fumarate  (cytosol)
   Genes: SA1724

38. adenylosuccinate lyase, EC 4.3.2.2
   (S)-2-[5-Amino-1-(5-phospho-D-ribosyl)imidazole-4-carboxamido]succinate ⇌ 5-Amino-1-(5-Phospho-D-ribosyl)imidazole-4-carboxamide + Fumarate  (cytosol)
   Genes: SA1724

39. IMP cyclohydrolase, EC 3.5.4.10
   H2O + IMP ⇌ 5-Formamido-1-(5-phospho-D-ribosyl)imidazole-4-carboxamide  (cytosol)
   Genes: SA0925

40. IMP dehydrogenase, EC 1.1.1.205
   H2O + IMP + NAD+ → H+ + NADH + Xanthosine 5'-phosphate  (cytosol)
   Genes: SA0375

41. GMP synthase, EC 6.3.5.2
   ATP + L-Glutamine + H2O + Xanthosine 5'-phosphate → AMP + L-Glutamate + GMP + 2 H+ + Diphosphate  (cytosol)
   Genes: SA0376

42. phosphoribosylaminoimidazolesuccinocarboxamide synthase, EC 6.3.2.6
   5-amino-1-(5-phospho-D-ribosyl)imidazole-4-carboxylate + L-Aspartate + ATP ⇌ (S)-2-[5-Amino-1-(5-phospho-D-ribosyl)imidazole-4-carboxamido]succinate + ADP + H+ + Phosphate  (cytosol)
   Genes: SA0918

43. ribonucleoside-diphosphate reductase (ADP), EC 1.17.4.1
   ADP + Reduced thioredoxin → dADP + H2O + Oxidized thioredoxin  (cytosol)
   Genes: (SA0687) and (SA0686)

44. adenylate kinase (d form), EC 2.7.4.3
   dAMP + dATP ⇌ 2 dADP  (cytosol)
   Genes: SA2027

45. nucleoside-diphosphate kinase (ATP:dADP), EC 2.7.4.6
   ATP + dADP ⇌ ADP + dATP  (cytosol)
   Genes: SA1301

46. ribonucleoside-diphosphate reductase (GDP), EC 1.17.4.1
   GDP + Reduced thioredoxin → dGDP + H2O + Oxidized thioredoxin  (cytosol)
   Genes: (SA0687) and (SA0686)

47. nucleoside-diphosphate kinase (ATP:dGDP), EC 2.7.4.6
   ATP + dGDP ⇌ ADP + dGTP  (cytosol)
   Genes: SA1301

48. ribonucleoside-diphosphate reductase (UDP), EC 1.17.4.1
   Reduced thioredoxin + UDP → dUDP + H2O + Oxidized thioredoxin  (cytosol)
   Genes: (SA0687) and (SA0686)

49. nucleoside-diphosphate kinase (ATP:dUDP), EC 2.7.4.6
   ATP + dUDP ⇌ ADP + dUTP  (cytosol)
   Genes: SA1301

50. ribonucleoside-triphosphate reductase (ATP), EC 1.17.4.2
   ATP + Reduced thioredoxin → dATP + H2O + Oxidized thioredoxin  (cytosol)
   Genes: SA2410

51. ribonucleoside-triphosphate reductase (GTP), EC 1.17.4.2
   GTP + Reduced thioredoxin → dGTP + H2O + Oxidized thioredoxin  (cytosol)
   Genes: SA2410

52. thymidine kinase (ATP:thymidine), EC 2.7.1.21
   ATP + Thymidine → ADP + dTMP + H+  (cytosol)
   Genes: SA1921

53. dTMP kinase, EC 2.7.4.9
   ATP + dTMP ⇌ ADP + dTDP  (cytosol)
   Genes: SA0440

54. nucleoside-diphosphate kinase (ATP:dTDP), EC 2.7.4.6
   ATP + dTDP ⇌ ADP + dTTP  (cytosol)
   Genes: SA1301

Genes: SA2027, SA1461, SA1724, SA0016, SA0917, SA0916, SA2471, SA1397, SA1439, SA1309, SA1044, SA0440, SA1921, SA1940, SA0131, SA1052, SA0922, SA0376, SA1460, SA0864, SA0468, SA0925, SA0375, SA1301, SA1047, SA1048, SA0926, SA0918, SA1938, SA0687, SA0686, SA2410, SA1041, SA1914

Subsystem: Purine and Pyrimidine Biosynthesis